Fructose and mannose metabolism in Blautia gnavus ERR1022310
Subsystem of AGORA2 Blautia gnavus ERR1022310, a genome-scale metabolic model of Blautia gnavus ERR1022310, version 2.01. It holds 7 reactions and 8 genes.

1. D-Fructose 1-Phosphate D-Glyceraldehyde-3-Phosphate-Lyase (FBA2), EC 4.1.2.13
   D-Fructose 1-phosphate <-> Dihydroxyacetone phosphate + D-Glyceraldehyde  (cytosol)
   Genes: ERR1022310.contigs.RAST.CDS.2870

2. L-fucose isomerase (FCI), EC 5.3.1.25
   L-fucose <-> L-fuculose  (cytosol)
   Genes: ERR1022310.contigs.RAST.CDS.1133

3. L-fuculokinase (FCLK), EC 2.7.1.51
   ATP + L-fuculose -> ADP + L-Fuculose 1-phosphate + H+  (cytosol)
   Genes: ERR1022310.contigs.RAST.CDS.1134

4. Hexokinase (D-Fructose:ATP) (HEX7), EC 2.7.1.1, 2.7.1.4
   ATP + D-Fructose -> ADP + D-Fructose 6-phosphate + H+  (cytosol)
   Genes: ERR1022310.contigs.RAST.CDS.1820

5. Alpha-galactosidase (EC 3.2.1.22) (MANA4)
   H2O + mannotriose (beta-1,4) <-> D-Galactose + Melibiose  (cytosol)
   Genes: ERR1022310.contigs.RAST.CDS.2403 or ERR1022310.contigs.RAST.CDS.2402

6. L-rhamnose isomerase (RMI), EC 5.3.1.14
   L-Rhamnose <-> L-Rhamnulose  (cytosol)
   Genes: ERR1022310.contigs.RAST.CDS.468

7. rhamnulokinase (RMK), EC 2.7.1.5
   ATP + L-Rhamnulose -> ADP + H+ + L-Rhamnulose 1-phosphate  (cytosol)
   Genes: ERR1022310.contigs.RAST.CDS.469

Genes: ERR1022310.contigs.RAST.CDS.2870, ERR1022310.contigs.RAST.CDS.1133, ERR1022310.contigs.RAST.CDS.1134, ERR1022310.contigs.RAST.CDS.1820, ERR1022310.contigs.RAST.CDS.2403, ERR1022310.contigs.RAST.CDS.2402, ERR1022310.contigs.RAST.CDS.468, ERR1022310.contigs.RAST.CDS.469